output_orthofinder_from_CFT073 (PaulineGHG/aucomana): anaerobic energy metabolism (invertebrates, mitochondrial)
Organism: an organism or community that the file does not name
5 reactions and 8 genes.

- (S)-malate + NAD+ → pyruvate + CO2 + NADH in the cytosol. NAD-dependent malic enzyme, encoded by EC042_1612.
- pyruvate + coenzyme A + NAD+ → acetyl-CoA + CO2 + NADH in the cytosol. Pyruvate dehydrogenase (cytochrome), encoded by EC042_0963.
- (S)-malate ⇌ H2O + fumarate in the cytosol. Fumarate hydratase class II, encoded by (EC042_1780) or (EC042_4487) or (EC042_1779).
- a rhodoquinol + fumarate → a rhodoquinone + succinate in the cytosol. Fumarate reductase flavoprotein subunit, encoded by EC042_4630.
- succinate + coenzyme A + ATP ⇌ succinyl-CoA + ADP + phosphate in the cytosol. Succinyl-CoA synthetase, encoded by (EC042_0745) or (EC042_0746) or (EC042_0746).

Genes: EC042_1612, EC042_1780, EC042_4487, EC042_1779, EC042_0963, EC042_4630, EC042_0745, EC042_0746